Bacillus subtilis subsp. subtilis str. 168 SEED model (ModelSEED/ProjectNotebooks): NAD and NADP cofactor biosynthesis global
Organism: Bacillus subtilis subsp. subtilis str. 168
9 reactions and 10 genes.

1. ADPribose ribophosphohydrolase (rxn00775), EC 3.6.1.13
   H2O + ADPribose -> AMP + ribose-5-phosphate  (cytosol)
   Genes: peg.2366

2. Nicotinamide amidohydrolase (rxn00938), EC 3.5.1.19
   H2O + Nicotinamide -> NH3 + Niacin  (cytosol)
   Genes: (peg.17) or (peg.3179)

3. Nicotinate D-ribonucleotide:pyrophosphate phosphoribosyltransferase (rxn01265), EC 2.4.2.11
   PPi + Nicotinate ribonucleotide <-> H+ + PRPP + Niacin  (cytosol)
   Genes: peg.3178

4. Nicotinate-nucleotide:pyrophosphate phosphoribosyltransferase (rxn02402), EC 2.4.2.19
   2 H+ + PRPP + Quinolinate -> CO2 + PPi + Nicotinate ribonucleotide  (cytosol)
   Genes: peg.2789

5. ATP:nicotinamide-nucleotide adenylyltransferase (rxn02155), EC 2.7.7.1
   ATP + Nicotinate ribonucleotide <-> PPi + Deamido-NAD  (cytosol)
   Genes: peg.2567

6. Deamino-NAD+:ammonia ligase (AMP-forming) (rxn00138), EC 6.3.1.5
   ATP + NH3 + Deamido-NAD -> NAD + PPi + AMP  (cytosol)
   Genes: peg.314

7. L-aspartate oxidase (rxn00338), EC 1.4.3.16
   O2 + L-Aspartate -> H2O2 + H+ + Iminoaspartate  (cytosol)
   Genes: peg.2790

8. quinolinate synthase (rxn02988), EC 2.5.1.72
   Glycerone-phosphate + Iminoaspartate -> 2 H2O + Phosphate + H+ + Quinolinate  (cytosol)
   Genes: peg.2788

9. ATP:NAD+ 2'-phosphotransferase (rxn00077), EC 2.7.1.23
   ATP + NAD <-> NADP + ADP  (cytosol)
   Genes: peg.1162